erythro-tetrahydrobiopterin biosynthesis I in Brevundimonas naejangsanensis
Subsystem of Brevundimonas-naejangsanensis (paromita98/RECONSTRUCTION-OF-GENOME-SCALE-METABOLIC-MODEL), a genome-scale metabolic model of Brevundimonas naejangsanensis. It holds 5 reactions and 2 genes.

1. GTP 7,8-8,9-dihydrolase, EC 3.5.4.16
   H2O + GTP => 2 H+ + Formate + 7,8-Dihydroneopterin 3'-triphosphate  (cytosol)
   Genes: NZ_CP032707_1_1736851_1736279 or NZ_CP032707_1_1873615_1873070

2. formamidopyrimidine nucleoside triphosphate amidohydrolase, EC 3.5.4.16
   H2O + Formamidopyrimidine nucleoside triphosphate <=> H+ + Formate + 2,5-Diaminopyrimidine nucleoside triphosphate  (cytosol)
   Genes: NZ_CP032707_1_1736851_1736279 or NZ_CP032707_1_1873615_1873070

3. 2,5-Diaminopyrimidine nucleoside triphosphate mutase, EC 3.5.4.16
   2,5-Diaminopyrimidine nucleoside triphosphate <=> 2,5-Diamino-6-(5'-triphosphoryl-3',4'-trihydroxy-2'-oxopentyl)- amino-4-oxopyrimidine  (cytosol)
   Genes: NZ_CP032707_1_1736851_1736279 or NZ_CP032707_1_1873615_1873070

4. 2-Amino-4-hydroxy-6-(erythro-1,2,3-trihydroxypropyl) dihydropteridine triphosphate hydrolase, EC 3.5.4.16
   2,5-Diamino-6-(5'-triphosphoryl-3',4'-trihydroxy-2'-oxopentyl)- amino-4-oxopyrimidine => H2O + 7,8-Dihydroneopterin 3'-triphosphate  (cytosol)
   Genes: NZ_CP032707_1_1736851_1736279 or NZ_CP032707_1_1873615_1873070

5. GTP 8,9-hydrolase, EC 3.5.4.16
   H2O + GTP => H+ + Formamidopyrimidine nucleoside triphosphate  (cytosol)
   Genes: NZ_CP032707_1_1736851_1736279 or NZ_CP032707_1_1873615_1873070

Genes: NZ_CP032707_1_1736851_1736279, NZ_CP032707_1_1873615_1873070